One subsystem of Path2Models BMID000000140684, a genome-scale metabolic model of Acinetobacter baumannii (strain AB307-0294): 6 reactions and 13 genes.
The model assigns no subsystems; reactions are grouped by the KEGG pathway of their KEGG reaction, so a group may be only a fragment of its pathway. Arrows are two-way because the pipeline did not curate directions.

- H2O + NAD(+) + L-glutamate ⇌ H(+) + NADH(2-) + NH4(+) + 2-oxoglutarate in the intracellular. L-glutamate:NAD+ oxidoreductase (deaminating) (EC 1.4.1.2, 1.4.1.3, 1.4.1.4), encoded by ABBFA_000376 or ABBFA_002583 or ABBFA_000327 or ABBFA_000328 or ABBFA_000938. KEGG R00243.
- CO(2) + ammonioacetaldehyde + succinate(2-) + HSO(3)(-) ⇌ 2-oxoglutarate + taurine + dioxygen in the intracellular. Taurine, 2-oxoglutarate:O2 oxidoreductase (sulfite-forming) (EC 1.14.11.17), encoded by ABBFA_002042 or MetaCyc_GKC3_2047_MONOMER. KEGG R05320.
- taurine + (5-L-Glutamyl)-peptide ⇌ a peptide + 5-Glutamyl-taurine in the intracellular. (5-L-glutamyl)-peptide:taurine 5-glutamyltransferase (EC 2.3.2.2), encoded by ABBFA_002705. KEGG R01687.
- H2O + L-alanine zwitterion + NAD(+) ⇌ H(+) + NADH(2-) + NH4(+) + pyruvate in the intracellular. L-Alanine:NAD+ oxidoreductase (deaminating) (EC 1.4.1.1), encoded by ABBFA_002019. KEGG R00396.
- CoA + acetyl phosphate(2-) ⇌ acetyl-CoA(4-) + phosphate in the intracellular. acetyl-CoA:phosphate acetyltransferase (EC 2.3.1.8), encoded by ABBFA_003052 or MetaCyc_GKC3_3059_MONOMER. KEGG R00230.
- acetyl phosphate(2-) + ADP ⇌ acetate + ATP in the intracellular. ATP:acetate phosphotransferase (EC 2.7.2.1, 2.7.2.15), encoded by ABBFA_003051 or MetaCyc_GKC3_3058_MONOMER. KEGG R00315.

Subsystem: Taurine and hypotaurine metabolism